Sulfur cycle - Mesorhizobium amorphae
KEGG pathway mamo01320
Organism: Mesorhizobium amorphae (Prokaryotes > Bacteria > Alphaproteobacteria > Mesorhizobium)
Projected from a reference pathway through KEGG orthologs, so not all of it need apply to this organism.
Class: Pathway map

Sulfur is one of the six most common chemical elements CHNOPS that constitute living organisms. This map shows a biogeochemical cycle of sulfur compounds and how different microorganisms are responsible for chemical transformations under different environments including atmospheric, hydrospheric and lithospheric environments. Details of chemical reactions and responsible enzymes are shown in map00920 for Sulfur metabolism. Here chemical transformations are represented by KEGG modules, including sulfur reduction from elemental sulfur to hydrogen sulfide by sulfur-reducing bacteria and archaea, sulfide oxidation from hydrogen sulfide to elemental sulfur by sulfur-oxidizing phototrophs, sulfur oxidataion from thiosulfate to sulfate by sulfur-oxidizing chemotrophs, dissimilatory sulfate reduction by sulfate-reducing bacteria and archaea, and assimilatory sulfate reduction by both prokaryotes and eukaryotes excluding animals.

Assimilatory sulfate reduction, sulfate => H2S (module M00176, partly present):
Step 1: Sulfate => Adenylyl sulfate. ATP + Sulfate <=> Diphosphate + Adenylyl sulfate (R00529, EC 2.7.7.4). Catalysed by bifunctional enzyme CysN/CysC: A6B35_12160; sulfate adenylyltransferase subunit 2: A6B35_12155; sulfate adenylyltransferase: A6B35_00125.
Step 2: Adenylyl sulfate => 3'-Phosphoadenylyl sulfate. ATP + Adenylyl sulfate <=> ADP + 3'-Phosphoadenylyl sulfate (R00509, EC 2.7.1.25). Catalysed by adenylylsulfate kinase: A6B35_00120; bifunctional enzyme CysN/CysC: A6B35_12160.
Step 3: 3'-Phosphoadenylyl sulfate => Sulfite. Thioredoxin + 3'-Phosphoadenylyl sulfate <=> Thioredoxin disulfide + Sulfite + Adenosine 3',5'-bisphosphate (R02021, EC 1.8.4.8). Catalysed by phosphoadenosine phosphosulfate reductase: A6B35_28940.
Step 4: Sulfite => Hydrogen sulfide. Hydrogen sulfide + 3 NADP+ + 3 H2O <=> Sulfite + 3 NADPH + 3 H+ (R00858, EC 1.8.1.2). Catalysed by sulfite reductase (NADPH) hemoprotein beta-component: A6B35_28945.

Further reactions:
Hydrogen sulfide => L-Cysteine. O-Acetyl-L-serine + Hydrogen sulfide <=> L-Cysteine + Acetate (R00897, EC 2.5.1.47). Catalysed by cysteine synthase: A6B35_04125, A6B35_19610, A6B35_26660.
Links S,S-Dimethyl-beta-propiothetin and Acrylic acid + Dimethyl sulfide. S,S-Dimethyl-beta-propiothetin <=> Dimethyl sulfide + Acrylic acid (R02574, EC 4.4.1.3). Catalysed by dimethylpropiothetin dethiomethylase: A6B35_21635.

Modules complete in this genome:
Cysteine biosynthesis, serine => cysteine (M00021)
